Glyoxylate Metabolism in an organism or community that the file does not name
Subsystem of E. coli iJR904 (bioasp/meneco-pp), a genome-scale metabolic model of an organism or community that the file does not name. It holds 3 reactions.
The model file names no subsystems; reactions are grouped by the subsystem or pathway that their identifiers have in BiGG, VMH, KEGG or MetaCyc, so a group may be only a fragment of its pathway.

reaction | equation | compartment | EC | gene rule | PMID
Glyoxalate carboligase | 2 Glyoxylate + H+ -> CO2 + 2-Hydroxy-3-oxopropanoate | cytosol | 4.1.1.47 | - | -
Glycerate kinase | ATP C10H12N5O13P3 + (R)-Glycerate -> ADP C10H12N5O10P2 + H+ + 3-Phospho-D-glycerate | cytosol | 2.7.1.31 | - | -
Glycolate dehydrogenase (NAD) | Glyoxylate + H+ + Nicotinamide adenine dinucleotide - reduced -> Nicotinamide adenine dinucleotide + Glycolate C2H3O3 | cytosol | 1.1.1.26, 1.1.1.29, 1.1.1.79 | - | -